KBase model GCF_000092565.1: genome-scale metabolic model of Leptospira interrogans serovar Lai str. 56601

The model has 932 reactions, 943 metabolites and 597 genes. Metabolites by compartment: cytosol 883, extracellular space 60.
The model file names no subsystems; reactions are grouped by the subsystem or pathway that their identifiers have in BiGG, VMH, KEGG or MetaCyc, so a group may be only a fragment of its pathway.

Subsystems (reactions, genes):
- Reactions with no subsystem: 168, 180
- Glycerophospholipid metabolism: 78, 13
- Exchange and demand reactions: 62, 0
- Transport: 39, 19
- Purine metabolism: 36, 42
- Porphyrin and chlorophyll metabolism: 36, 24
- Pyrimidine metabolism: 25, 19
- Cysteine and methionine metabolism: 21, 20
- Phenylalanine, tyrosine and tryptophan biosynthesis: 19, 17
- Glycolysis / Gluconeogenesis: 18, 25
- Lipopolysaccharide biosynthesis: 18, 11
- Fatty acid elongation: 17, 12
- Arginine and proline metabolism: 15, 10
- Glycine, serine and threonine metabolism: 15, 18
- Transport, Inner Membrane: 15, 3
- Fatty acid biosynthesis: 14, 13
- Folate biosynthesis: 13, 7
- Terpenoid backbone biosynthesis: 12, 8
- Valine, leucine and isoleucine degradation: 12, 18
- Ubiquinone and other terpenoid-quinone biosynthesis: 12, 6
- Citrate cycle (TCA cycle): 11, 11
- Pantothenate and CoA biosynthesis: 11, 11
- Histidine metabolism: 11, 11
- Amino sugar and nucleotide sugar metabolism: 11, 15
- Lipopolysaccharide Biosynthesis / Recycling: 10, 0
- Alanine, aspartate and glutamate metabolism: 9, 12
- Riboflavin metabolism: 9, 6
- Nicotinate and nicotinamide metabolism: 9, 8
- Valine, leucine and isoleucine biosynthesis: 9, 8
- Vitamin B6 metabolism: 8, 6
- Peptidoglycan biosynthesis: 7, 4
- Oxidative Phosphorylation: 7, 8
- One carbon pool by folate: 7, 5
- Inorganic Ion Transport and Metabolism: 7, 9
- Lysine biosynthesis: 7, 4
- Galactose metabolism: 7, 10
- Cofactor and Prosthetic Group Biosynthesis: 6, 5
- Streptomycin biosynthesis: 6, 8
- Alternate Carbon Metabolism: 6, 2
- Thiamine metabolism: 6, 5
- Pentose phosphate pathway: 6, 9
- Propanoate metabolism: 6, 2
- Glutathione metabolism: 4, 5
- Fatty Acid Degradation: 4, 15
- beta-Alanine metabolism: 4, 10
- Glyoxylate and dicarboxylate metabolism: 4, 4
- Pyruvate metabolism: 4, 4
- Fructose and mannose metabolism: 3, 5
- Starch and sucrose metabolism: 3, 2
- Phenylalanine metabolism: 3, 3
- Lysine degradation: 3, 4
- D-Glutamine and D-glutamate metabolism: 3, 3
- Biotin metabolism: 3, 3
- Glycerolipid metabolism: 3, 8
- Fatty acid synthesis: 3, 0
- Cysteine Metabolism: 2, 4
- Transport, Vacuolar: 2, 1
- Inositol phosphate metabolism: 2, 1
- Methane metabolism: 2, 2
- Carbon fixation in photosynthetic organisms: 2, 5
- Aminobenzoate degradation: 2, 2
- Sulfur metabolism: 2, 1
- Pentose and glucuronate interconversions: 2, 2
- superpathway of chorismate metabolism: 2, 1
- Citric Acid Cycle: 2, 2
- Lipid A-core biosynthesis (E. coli K-12): 2, 1
- adenosylcobalamin biosynthesis II (aerobic): 2, 1
- D-Alanine metabolism: 2, 1
- aerobic respiration I (cytochrome c): 2, 3
- long-chain fatty acid activation: 2, 4
- Valine, leucine, and isoleucine metabolism: 2, 2
- superpathway of (Kdo)2-lipid A biosynthesis: 1, 1
- (aminomethyl)phosphonate degradation: 1, 1
- Purine and Pyrimidine Biosynthesis: 1, 1
- Cyanoamino acid metabolism: 1, 1
- glycerol degradation I: 1, 1
- Teichoic acid biosynthesis: 1, 1
- superpathway of phospholipid biosynthesis I (bacteria): 1, 3
- Peptidoglycan Metabolism: 1, 1
- Naphthalene degradation: 1, 1
- Lipoic acid metabolism: 1, 1
- choline-O-sulfate degradation: 1, 1
- Nitrogen metabolism: 1, 1
- Oxidoreduction of electron transfer metabolites: 1, 14
- rubber biosynthesis: 1, 1
- ATP biosynthesis: 1, 5
- Butanoate metabolism: 1, 5
- ophiobolin F biosynthesis: 1, 1
- enterobacterial common antigen biosynthesis: 1, 1
- Quinone Biosynthesis: 1, 1
- Methionine and cysteine metabolism: 1, 1
- Synthesis and degradation of ketone bodies: 1, 1
- Carbon fixation pathways in prokaryotes: 1, 2
- superpathway of cytosolic glycolysis (plants), pyruvate dehydrogenase and TCA cycle: 1, 3
- Channel-type facilitator: 1, 2
- Styrene degradation: 1, 1
- Biosynthesis of siderophore group nonribosomal peptides: 1, 1
- Nucleotide Metabolism: 1, 1
- superpathway of histidine, purine, and pyrimidine biosynthesis: 1, 1
- Tryptophan metabolism: 1, 1
- superpathway of purine nucleotides de novo biosynthesis II: 1, 1
- Fatty acid activation: 1, 4
- Fatty Acid Metabolism: 1, 0
- Transport, extracellular: 1, 0
- Lipids: 1, 0
- L-lysine biosynthesis I: 1, 0

Biomass reaction GramNegativeBiomass auto biomass: 35.5403 H2O + 40.1102 ATP + 0.00309647 NAD + 0.00309647 NADP + 0.00309647 CoA + 0.00309647 FAD + 0.00309647 Pyridoxal phosphate + 0.00309647 S-Adenosyl-L-methionine + 0.219088 L-Glutamate + 0.00309647 Heme + 0.00309647 Mn2+ + 0.50987 Glycine + 0.00309647 Zn2+ + 0.427934 L-Alanine + 0.135407 GTP + 0.285438 L-Lysine + 0.200831 L-Aspartate + 0.00309647 GSH + 0.00309647 Sulfate + 0.246697 L-Arginine + 0.0841036 CTP + 0.219088 L-Glutamine + 0.179456 L-Serine + 0.00309647 TPP + 0.00309647 Cu2+ + 0.127801 L-Methionine + 0.0908319 UTP + 0.00309647 Ca2+ + 0.0472019 L-Tryptophan + 0.154519 L-Phenylalanine + 0.120677 L-Tyrosine + 0.0761465 L-Cysteine + 0.00309647 Tetrahydrofolate + 0.00309647 Cl- + 0.375389 L-Leucine + 0.0208301 dATP + 0.00309647 Putrescine + 0.0792636 L-Histidine + 0.184355 L-Proline + 0.200831 L-Asparagine + 0.00309647 Co2+ + 0.352233 L-Valine + 0.211073 L-Threonine + 0.00309647 Calomide + 0.00309647 10-Formyltetrahydrofolate + 0.00309647 K+ + 0.00309647 Riboflavin + 0.0112162 dGTP + 0.00309647 Mg + 0.00309647 Spermidine + 0.241799 L-Isoleucine + 0.00309647 5-Methyltetrahydrofolate + 0.0112162 dCTP + 0.0208301 TTP + 0.00309647 Siroheme + 0.0250106 Bactoprenyl diphosphate + 0.00309647 Fe2+ + 0.00309647 fe3 + 0.00309647 ACP + 0.00309647 2-Demethylmenaquinone 8 + 0.0250106 core oligosaccharide lipid A + 0.00309647 Menaquinone 8 + 0.010648 phosphatidylethanolamine dioctadecanoyl + 0.010648 Phosphatidylglycerol dioctadecanoyl + 0.00309647 Ubiquinone-8 + 0.0250106 Peptidoglycan polymer (n subunits) + 0.010648 Diisoheptadecanoylphosphatidylethanolamine + 0.010648 Dianteisoheptadecanoylphosphatidylethanolamine + 0.010648 Diisoheptadecanoylphosphatidylglycerol + 0.010648 Dianteisoheptadecanoylphosphatidylglycerol + 0.010648 Stearoylcardiolipin (B. subtilis) + 0.010648 Isoheptadecanoylcardiolipin (B. subtilis) + 0.010648 Anteisoheptadecanoylcardiolipin (B. subtilis) + Protein biosynthesis + DNA replication + RNA transcription => 40 ADP + 39.9969 Phosphate + 0.484611 PPi + 40 H+ + 0.00309647 Dimethylbenzimidazole + 0.00309647 Cobinamide + Biomass + 0.00309647 apo-ACP + 0.0250106 Peptidoglycan polymer (n-1 subunits)